2024_论文复原_纠正版 (nk17111025-hub/ATCC23270-GEM): Transport
Organism: an organism or community that the file does not name
36 reactions and 105 genes.
The model file names no subsystems; reactions are grouped by the subsystem or pathway that their identifiers have in BiGG, VMH, KEGG or MetaCyc, so a group may be only a fragment of its pathway.

1. 4hba transport (citoplasm) (R_x_4HBAtpp)
   4-Hydroxybenzyl_alcohol [cytosol] ⇌ 4-Hydroxybenzyl_alcohol [periplasm]

2. 4hba transport (R_x_4HBAtex)
   4-Hydroxybenzyl_alcohol [periplasm] ⇌ 4-Hydroxybenzyl_alcohol [extracellular space]

3. ATP synthase (5 protons for one ATP) (periplasm) (R_ATPS5rpp)
   5 h [periplasm] + Orthophosphate [cytosol] + ADP [cytosol] → 4 h [cytosol] + H2O [cytosol] + ATP [cytosol]
   Genes: AFE_3205 and AFE_3209 and AFE_3202 and AFE_3203 and AFE_3208 and AFE_3207 and AFE_3204 and AFE_3206

4. R_BIOMASStpp
   BIOMASS [cytosol] ⇌ BIOMASS [periplasm]

5. R_BIOMASStex
   BIOMASS [periplasm] ⇌ BIOMASS [extracellular space]

6. cytochrome c/rusticyanin complex (R_CYT2)
   Rusticyanin [periplasm] + 2 Fe2 [extracellular space] → Rusticyanin_red [periplasm] + 2 Fe3 [extracellular space]
   Genes: AFE_3153

7. fe3 ton transporter (R_FE32tpp)
   Fe3 [extracellular space] → Fe3 [periplasm]
   Genes: (AFE_2267 and AFE_2268 and AFE_2269 and AFE_2270 and AFE_2271 and AFE_2273 and AFE_2274 and AFE_2275 and AFE_2276) or (AFE_2998 and AFE_2999 and AFE_2300 and AFE_2301 and AFE_2302 and AFE_2303 and AFE_2304 and AFE_2305)

8. Fe(III) ABC inner membrane transporter (R_FE3tpp)
   H2O [cytosol] + ATP [cytosol] + Fe3 [periplasm] → h [cytosol] + Orthophosphate [cytosol] + ADP [cytosol] + Fe3 [cytosol]
   Genes: (AFE_1489 and AFE_1490 and AFE_1491) or (AFE_1493 and AFE_1494 and AFE_1495)

9. cytochrome c oxidase, aa3-type (R_CYTAA31)
   2 h [cytosol] + 0.5 O2 [cytosol] + cyc1_red [periplasm] → H2O [cytosol] + cyc1 [periplasm]
   Genes: AFE_3149 and AFE_3150 and AFE_3148 and AFE_3147

10. EPS transport (citoplasm) (R_EPStpp)
   EPS-AFE [cytosol] → EPS-AFE [periplasm]

11. EPS transport (R_EPStex)
   EPS-AFE [periplasm] ⇌ EPS-AFE [extracellular space]

12. hco3 transport (citoplasm) (R_HCO3tpp)
   H2CO3 [periplasm] ⇌ h [cytosol] + HCO3 [cytosol]

13. h transport (citoplasm) (R_Htpp)
   h [cytosol] → h [periplasm] Closed in the default model.

14. voltage-gated potassium channel (R_Ktpp)
   K [periplasm] → K [cytosol]
   Genes: AFE_2922 or AFE_1968 or AFE_3093 or AFE_1753

15. NRAMP dual Mn(II)/Fe(II) MntH-like transporter (R_MNTH)
   h [periplasm] + Fe2 [periplasm] → h [cytosol] + Fe2 [cytosol]
   Genes: AFE_0105 or AFE_0920

16. Amt1 ammonium Amt transporter (R_NH4pp)
   NH4 [cytosol] → NH4 [periplasm]
   Genes: AFE_2916 or AFE_2911 or AFE_2922 Closed in the default model.

17. polyphosphate storage (R_PHSTG1)
   Polyphosphate [cytosol] ⇌ Polyphosphate [periplasm]

18. polyphosphate storage (R_PHSTG2)
   Polyphosphate [periplasm] ⇌ Polyphosphate [extracellular space]

19. pi transport (R_Pitex)
   Orthophosphate [periplasm] ⇌ Orthophosphate [extracellular space]

20. Phosphate ABC transporter (R_Pitpp)
   H2O [cytosol] + ATP [cytosol] + Orthophosphate [periplasm] → h [cytosol] + 2 Orthophosphate [cytosol] + ADP [cytosol]
   Genes: (AFE_1939 and AFE_1940 and AFE_1941) or (AFE_1434 and AFE_1435 and AFE_1436 and AFE_1437 and AFE_1438 and AFE_1439 and AFE_1440 and AFE_1441)

21. Phosphonate ABC transporter (R_PPTtpp)
   H2O [cytosol] + ATP [cytosol] + Phosphonate [periplasm] → h [cytosol] + Orthophosphate [cytosol] + ADP [cytosol] + Phosphonate [cytosol]
   Genes: AFE_2278 and AFE_2279 and AFE_2280 and AFE_2281 and AFE_2282 and AFE_2283 and AFE_2284 and AFE_2285 and AFE_2286 Closed in the default model.

22. sulfate ABC transporter (R_SO41tpp)
   Sulfate [periplasm] + H2O [cytosol] + ATP [cytosol] → h [cytosol] + Orthophosphate [cytosol] + ADP [cytosol] + Sulfate [cytosol] Closed in the default model.

23. sulfate permease (R_SO42tpp)
   Sulfate [periplasm] → Sulfate [cytosol]
   Genes: AFE_0286 Closed in the default model.

24. sulfate ABC transporter (R_SO4AA1tpp)
   H2O [cytosol] + ATP [cytosol] + SulfateAA [periplasm] → h [cytosol] + Orthophosphate [cytosol] + ADP [cytosol] + Sulfate [cytosol]

25. sulfate transport inner membrane (R_SO4AA2tpp)
   SulfateAA [periplasm] ⇌ so4aa [extracellular space]

26. Na+/Ca+2 antiporter (periplasm) (R_CA2tpp)
   Ca [periplasm] + Na [cytosol] → Ca [cytosol] + Na [periplasm]
   Genes: AFE_0587

27. na transport in via proton symport (R_NA1tpp)
   h [cytosol] + Na [periplasm] → h [periplasm] + Na [cytosol]

28. cytochrome c oxidase, aa3-type (1.3 protons) (R_CYTAA32)
   1.3 h [cytosol] + 0.5 O2 [cytosol] + ETP cycA 2 red [periplasm] → 1.3 h [periplasm] + H2O [cytosol] + ETP cycA 2 [periplasm]
   Genes: AFE_0378

29. bc1 complex (0.5 protons) (R_CYTRED)
   0.5 h [periplasm] + CoQH2 [cytosol] + ETP cycA 2 [periplasm] → 0.5 h [cytosol] + CoQ [cytosol] + ETP cycA 2 red [periplasm]
   Genes: AFE_2727 and AFE_2728 and AFE_2729 and AFE_2730 and AFE_2731

30. cytochrome oxidase bc1 (5 protons) (periplasm) (R_CYTBC1)
   5 h [periplasm] + CoQ [cytosol] + cycA1_red [periplasm] → 5 h [cytosol] + CoQH2 [cytosol] + cycA1 [periplasm]
   Genes: (AFE_3108 and AFE_3109 and AFE_3110 and AFE_3111) or (AFE_2729 and AFE_2730 and AFE_2731)

31. NADH dehydrogenase (ubiquinone-8 & 5 protons) (periplasm) (R_NADHI)
   5 h [periplasm] + NAD [cytosol] + CoQH2 [cytosol] → 6 h [cytosol] + NADH [cytosol] + CoQ [cytosol]
   Genes: AFE_2630 and AFE_2629 and AFE_2628 and AFE_2627 and AFE_2626 and AFE_2625 and AFE_2624 and AFE_2623 and AFE_2622 and AFE_2621 and AFE_2620 and AFE_2619 and AFE_2618 and AFE_2617

32. hydrogenase III (R_HYD3pp)
   2 h [cytosol] + CoQ [cytosol] + H2 [cytosol] → 2 h [periplasm] + CoQH2 [cytosol]
   Genes: AFE_0937 and AFE_0938 and AFE_0939 and AFE_0940

33. sulfide quinone reductase (R_SQRED1)
   CoQ [cytosol] + H2S [periplasm] → Sulfur [periplasm] + CoQH2 [cytosol]
   Genes: AFE_1792 or (AFE_2177 and AFE_2178 and AFE_2179 and AFE_2181) Closed in the default model.

34. s transport (R_Stex)
   Sulfur [periplasm] ⇌ Sulfur [extracellular space]

35. thiosulfate-quinone oxireductase complex (R_TSQOC)
   2 Thiosulfate [periplasm] + 2 h [cytosol] + CoQ [cytosol] → Tetrathionate [periplasm] + CoQH2 [cytosol]
   Genes: AFE_0041 and AFE_0042 and AFE_0043 and AFE_0044 and AFE_0045 and AFE_0046

36. ttton transport (R_TTTONtex)
   Tetrathionate [periplasm] ⇌ Tetrathionate [extracellular space]